Pyrimidine metabolism in an organism or community that the file does not name
Subsystem of iCZ870_CGXII (zhangxinyuya/ecCZ870), a genome-scale metabolic model of an organism or community that the file does not name. It holds 45 reactions and 32 genes.
The model file names no subsystems; reactions are grouped by the subsystem or pathway that their identifiers have in BiGG, VMH, KEGG or MetaCyc, so a group may be only a fragment of its pathway.

1. ATP:2'-deoxy-5-hydroxymethylcytidine-5'-diphosphate phosphotransferase, EC 2.7.4.6
   ATP + 2'-Deoxy-5-hydroxymethylcytidine-5'-diphosphate <=> ADP + 2'-Deoxy-5-hydroxymethylcytidine-5'-triphosphate  (cytosol)
   Genes: ndk
   KEGG R00139

2. ATP:UDP phosphotransferase, EC 2.7.4.6
   ATP + UDP <=> ADP + UTP  (cytosol)
   Genes: ndk
   Rhea 25101; KEGG R00156; MetaNetX MNXR101935

3. UTP:ammonia ligase(ADP-forming), EC 6.3.4.2
   ATP + NH3 + UTP <=> ADP + Phosphate + CTP + 2 H+  (cytosol)
   Genes: CEY17_RS07625
   Rhea 16600; KEGG R00571; MetaNetX MNXR96944

4. ATP:CDP phosphotransferase, EC 2.7.4.6
   ATP + CDP <=> ADP + CTP  (cytosol)
   Genes: ndk
   Rhea 25240; KEGG R00570; MetaNetX MNXR101936

5. CTP aminohydrolase, EC 3.5.4.13
   H2O + CTP + H+ => NH3 + UTP  (cytosol)
   Rhea 30338; KEGG R00568; MetaNetX MNXR97202

6. UTP:L-glutamine amido-ligase (ADP-forming), EC 6.3.4.2
   H2O + ATP + L-Glutamine + UTP => ADP + Phosphate + L-Glutamate + CTP + 2 H+  (cytosol)
   Genes: CEY17_RS07625
   Rhea 26429; KEGG R00573; MetaNetX MNXR96945

7. Cytidine-5'-monophosphate phosphohydrolase, EC 3.1.3.5
   H2O + CMP => Phosphate + Cytidine  (cytosol)
   Genes: CEY17_RS01900
   Rhea 29370; KEGG R00511; MetaNetX MNXR102034

8. ITP:cytidine 5'-phosphotransferase, EC 2.7.1.48
   ITP + Cytidine => CMP + H+ + IDP  (cytosol)
   Genes: cmk
   KEGG R00962

9. Cytidine aminohydrolase, EC 3.5.4.5
   H2O + H+ + Cytidine => NH3 + Uridine  (cytosol)
   Genes: CEY17_RS03570
   Rhea 16072; KEGG R01878; MetaNetX MNXR97039

10. Uridine ribohydrolase, EC 3.2.2.3
   H2O + Uridine <=> Uracil + D-Ribose  (cytosol)
   Genes: CEY17_RS07345
   Rhea 15580; KEGG R01080; MetaNetX MNXR105161

11. UMP:diphosphate phospho-alpha-D-ribosyltransferase, EC 2.4.2.9
   Uracil + PRPP => PPi + H+ + UMP  (cytosol)
   Genes: pyrR and upp
   Rhea 13020; KEGG R00966; MetaNetX MNXR105142

12. ATP:UMP phosphotransferase, EC 2.7.4.14
   ATP + H+ + UMP <=> ADP + UDP  (cytosol)
   Genes: pyrH or CEY17_RS03100
   Rhea 24403; KEGG R00158; MetaNetX MNXR105118

13. Uridine 5'-monophosphate phosphohydrolase, EC 3.1.3.5
   H2O + UMP => Phosphate + Uridine  (cytosol)
   Genes: CEY17_RS01900
   Rhea 29362; KEGG R00963; MetaNetX MNXR102032

14. Uridine 3'-monophosphate phosphohydrolase, EC 3.1.3.6
   H2O + 3'-UMP <=> Phosphate + Uridine  (cytosol)
   Rhea 27893; KEGG R01877; MetaNetX MNXR94932

15. Uridine ribohydrolase, EC 3.2.2.3
   H2O + Uridine => Uracil + beta-D-Ribofuranose  (cytosol)
   Genes: CEY17_RS07345
   KEGG R01080

16. deoxyuridine:orthophosphate 2-deoxy-D-ribosyltransferase, EC 2.4.2.4
   Phosphate + Deoxyuridine <=> Uracil + deoxyribose-1-phosphate  (cytosol)
   Rhea 22827; KEGG R02484; MetaNetX MNXR97818

17. thymidine:phosphate deoxy-alpha-D-ribosyltransferase, EC 2.4.2.4
   Phosphate + Thymidine <=> Thymine + deoxyribose-1-phosphate  (cytosol)
   Rhea 16040; KEGG R01570; MetaNetX MNXR104887

18. Cytidine 3'-phosphate phosphohydrolase, EC 3.1.3.6
   H2O + 3'-CMP <=> Phosphate + Cytidine  (cytosol)
   Rhea 27897; KEGG R02370; MetaNetX MNXR94934

19. ATP:CMP phosphotransferase, EC 2.7.4.14
   ATP + CMP + H+ <=> ADP + CDP  (cytosol)
   Genes: cmk
   Rhea 11603; KEGG R00512; MetaNetX MNXR97047

20. 2'-Deoxycytidine diphosphate:oxidized-thioredoxin 2'-oxidoreductase, EC 1.17.4.1
   CDP + trdrd => H2O + dCDP + trdox  (cytosol)
   Genes: nrdE and nrdI
   KEGG R02024; MetaNetX MNXR104064

21. ATP:dCMP phosphotransferase, EC 2.7.4.14
   ATP + H+ + dCMP <=> ADP + dCDP  (cytosol)
   Genes: cmk
   Rhea 25097; KEGG R01665; MetaNetX MNXR97053

22. ATP:dCDP phosphotransferase, EC 2.7.4.6
   ATP + dCDP <=> ADP + dCTP  (cytosol)
   Genes: ndk
   Rhea 27681; KEGG R02326; MetaNetX MNXR101939

23. Nucleoside triphosphate pyrophosphorylase (dctp);, EC 3.6.1.12
   H2O + dCTP => PPi + 2 H+ + dCMP  (cytosol)
   Genes: CEY17_RS12760
   Rhea 22639; KEGG R01668; MetaNetX MNXR97203

24. 2'-Deoxycytidine 5'-monophosphate phosphohydrolase, EC 3.1.3.5
   H2O + dCMP => Phosphate + Deoxycytidine  (cytosol)
   Genes: CEY17_RS01900
   Rhea 29366; KEGG R01664; MetaNetX MNXR102033

25. Deoxycytidine aminohydrolase, EC 3.5.4.5
   H2O + H+ + Deoxycytidine => NH3 + Deoxyuridine  (cytosol)
   Genes: CEY17_RS03570
   Rhea 13436; KEGG R02485; MetaNetX MNXR97207

26. dCTP aminohydrolase, EC 3.5.4.13
   H2O + H+ + dCTP => NH3 + dUTP  (cytosol)
   Genes: dcd
   Rhea 22683; KEGG R02325; MetaNetX MNXR97201

27. dUTP nucleotidohydrolase, EC 3.6.1.23
   H2O + dUTP => PPi + 2 H+ + dUMP  (cytosol)
   Genes: dut or CEY17_RS08155
   Rhea 10251; KEGG R02100; MetaNetX MNXR97822

28. ATP:dUMP phosphotransferase, EC 2.7.4.4
   ATP + H+ + dUMP <=> ADP + dUDP  (cytosol)
   Genes: pyrH or gmk
   KEGG R02098

29. ATP:dUDP phosphotransferase, EC 2.7.4.6
   ATP + dUDP <=> ADP + dUTP  (cytosol)
   Genes: ndk
   Rhea 28585; KEGG R02331; MetaNetX MNXR101938

30. 5,10-Methylenetetrahydrofolate:dUMP C-methyltransferase, EC 2.1.1.45
   5-10-Methylenetetrahydrofolate + dUMP => dTMP + Dihydrofolate  (cytosol)
   Genes: CEY17_RS04600
   Rhea 12107; KEGG R02101; MetaNetX MNXR104889

31. Thymidylate 5'-phosphohydrolase, EC 3.1.3.35
   H2O + dTMP => Phosphate + Thymidine  (cytosol)
   Genes: CEY17_RS01900
   Rhea 11083; KEGG R01569; MetaNetX MNXR102035

32. ATP:dTMP phosphotransferase, EC 2.7.4.12
   ATP + H+ + dTMP <=> ADP + dTDP  (cytosol)
   Genes: CEY17_RS04050
   Rhea 13520; KEGG R02094; MetaNetX MNXR97804

33. ATP:dTDP phosphotransferase, EC 2.7.4.6
   ATP + dTDP <=> ADP + TTP  (cytosol)
   Genes: ndk
   Rhea 27685; KEGG R02093; MetaNetX MNXR101937

34. 2'-Deoxyuridine 5'-monophosphate phosphohydrolase, EC 3.1.3.5
   H2O + dUMP => Phosphate + Deoxyuridine  (cytosol)
   Genes: CEY17_RS01900
   Rhea 29358; KEGG R02102; MetaNetX MNXR102028

35. 5,10-methylenetetrahydrofolate,NADPH:dUMP C-methyltransferase, EC 2.1.1.148
   5-10-Methylenetetrahydrofolate + dUMP + FADH2 => FAD + Tetrahydrofolate + dTMP  (cytosol)
   Genes: thyX
   KEGG R06613

36. NADPH:oxidized-thioredoxin oxidoreductase, EC 1.6.4.5
   NADPH + H+ + trdox <=> NADP + trdrd  (cytosol)
   Genes: trxB or CEY17_RS03800
   KEGG R02016; MetaNetX MNXR104766

37. 2'-Deoxyuridine 5'-diphosphate:oxidized-thioredoxin 2'-oxidoreductase, EC 1.17.4.1
   UDP + trdrd => H2O + dUDP + trdox  (cytosol)
   Genes: nrdF and nrdE
   KEGG R02018; MetaNetX MNXR104066

38. hydrogen-carbonate:L-glutamine amido-ligase (ADP-forming, carbamate-phosphorylating), EC 6.3.5.5
   H2O + 2 ATP + L-Glutamine + H2CO3 => 2 ADP + Phosphate + L-Glutamate + 2 H+ + Carbamoylphosphate  (cytosol)
   Genes: carB and carA
   Rhea 18636; KEGG R00575; MetaNetX MNXR96485

39. Carbamoyl-phosphate:L-aspartate carbamoyltransferase, EC 2.1.3.2
   L-Aspartate + Carbamoylphosphate => Phosphate + H+ + N-Carbamoyl-L-aspartate  (cytosol)
   Genes: CEY17_RS08615
   Rhea 20016; KEGG R01397; MetaNetX MNXR96080

40. (S)-Dihydroorotate amidohydrolase, EC 3.5.2.3
   H2O + S-Dihydroorotate <=> H+ + N-Carbamoyl-L-aspartate  (cytosol)
   Genes: CEY17_RS08610
   Rhea 24299; KEGG R01993; MetaNetX MNXR97428

41. Cytosine aminohydrolase, EC 3.5.4.1
   H2O + H+ + Cytosine => NH3 + Uracil  (cytosol)
   Genes: tadA
   Rhea 20608; KEGG R00974; MetaNetX MNXR96927

42. 5-Methylcytosine aminohydrolase, EC 3.5.4.1
   H2O + H+ + 5-Methylcytosine => NH3 + Thymine  (cytosol)
   Genes: tadA
   KEGG R01411

43. Orotidine-5'-phosphate:diphosphate phospho-alpha-D-ribosyl-transferase, EC 2.4.2.10
   PRPP + Orotate => PPi + H+ + Orotidylic acid  (cytosol)
   Genes: pyrE or purF
   Rhea 10383; KEGG R01870; MetaNetX MNXR102231

44. orotidine-5'-phosphate carboxy-lyase (UMP-forming), EC 4.1.1.23
   H+ + Orotidylic acid => CO2 + UMP  (cytosol)
   Genes: pyrF
   Rhea 11599; KEGG R00965; MetaNetX MNXR102190

45. 3-hydroxypropionate:NADP+ oxidoreductase, EC 1.1.1.-
   NADP + Hydracrylic acid <=> NADPH + H+ + 3-Oxopropanoate  (cytosol)
   Genes: CEY17_RS15680
   KEGG R09289

Genes: ndk, pyrH, CEY17_RS03100, CEY17_RS01900, cmk, CEY17_RS07625, carB, carA, pyrF, pyrR, upp, tadA, CEY17_RS07345, CEY17_RS08615, CEY17_RS12760, pyrE, purF, CEY17_RS03570, CEY17_RS08610, CEY17_RS04050, gmk, dut, CEY17_RS08155, CEY17_RS04600, dcd, thyX, trxB, CEY17_RS03800, nrdF, nrdE, nrdI, CEY17_RS15680